# Pentose phosphate pathway - Mesorhizobium sp. INR15
KEGG pathway meir00030
Organism: Mesorhizobium sp. INR15 (Prokaryotes > Bacteria > Alphaproteobacteria > Hyphomicrobiales)
Genes are placed on KEGG's reference pathway by orthology. The organism may not use every step.
Only part of this genome's gene assignments is listed here.
Class: Metabolism > Carbohydrate metabolism

The pentose phosphate pathway is a process of glucose turnover that produces NADPH as reducing equivalents and pentoses as essential parts of nucleotides. There are two different phases in the pathway. One is irreversible oxidative phase in which glucose-6P is converted to ribulose-5P by oxidative decarboxylation, and NADPH is generated. The other is reversible non-oxidative phase in which phosphorylated sugars are interconverted to generate xylulose-5P, ribulose-5P, and ribose-5P. Phosphoribosyl pyrophosphate (PRPP) formed from ribose-5P is an activated compound used in the biosynthesis of histidine and purine/pyrimidine nucleotides. This pathway map also shows the Entner-Doudoroff pathway where 6-P-gluconate is dehydrated and then cleaved into pyruvate and glyceraldehyde-3P.

Pentose phosphate pathway, oxidative phase, glucose-6P => ribulose-5P (module M00006, partly present):
Step 1: beta-D-Glucose 6-phosphate => D-Glucono-1,5-lactone 6-phosphate. beta-D-Glucose 6-phosphate + NADP+ <=> D-Glucono-1,5-lactone 6-phosphate + NADPH + H+ (R02736, EC 1.1.1.363, 1.1.1.49). Catalysed by glucose-6-phosphate 1-dehydrogenase: zwf (GA829_05950), zwf (GA829_31565). Alternatively: beta-D-Glucose 6-phosphate + NAD+ <=> D-Glucono-1,5-lactone 6-phosphate + NADH + H+ (R10907, EC 1.1.1.363). Catalysed by glucose-6-phosphate 1-dehydrogenase: zwf.
Step 2: D-Glucono-1,5-lactone 6-phosphate => 6-Phospho-D-gluconate. Reaction R02035.
Step 3: 6-Phospho-D-gluconate => D-Ribulose 5-phosphate. 6-Phospho-D-gluconate + NADP+ <=> D-Ribulose 5-phosphate + CO2 + NADPH + H+ (R01528, EC 1.1.1.44). Catalysed by 6-phosphogluconate dehydrogenase: gnd (GA829_05955), gndA (GA829_09680). Alternatively: 6-Phospho-D-gluconate + NAD+ <=> D-Ribulose 5-phosphate + CO2 + NADH + H+ (R10221, EC 1.1.1.343). Catalysed by 6-phosphogluconate dehydrogenase: gnd, gndA.

Further reactions:
  D-Ribulose 5-phosphate <=> D-Ribose 5-phosphate. D-Ribose 5-phosphate <=> D-Ribulose 5-phosphate (R01056, EC 5.3.1.6). Catalysed by ribose 5-phosphate isomerase A: rpiA (GA829_22135).
  2-Dehydro-3-deoxy-6-phospho-D-gluconate <=> D-Glyceraldehyde 3-phosphate + Pyruvate (R05605, EC 4.1.2.14). Catalysed by 2-dehydro-3-deoxyphosphogluconate aldolase / (4S)-4-hydroxy-2-oxoglutarate aldolase: GA829_10785.
  D-Ribose 5-phosphate <=> 5-Phospho-alpha-D-ribose 1-diphosphate. ATP + D-Ribose 5-phosphate <=> AMP + 5-Phospho-alpha-D-ribose 1-diphosphate (R01049, EC 2.7.6.1). Catalysed by ribose-phosphate pyrophosphokinase: prs (GA829_12020).
  D-Gluconic acid => 6-Phospho-D-gluconate. ATP + D-Gluconic acid <=> ADP + 6-Phospho-D-gluconate (R01737, EC 2.7.1.12). Catalysed by gluconokinase: GA829_17070.
  alpha-D-Ribose 1-phosphate <=> D-Ribose 5-phosphate (R01057, EC 5.4.2.2). Catalysed by phosphoglucomutase: GA829_27755.

Modules complete in this genome:
  PRPP biosynthesis, ribose-5P => PRPP (M00005)
  Pentose phosphate pathway, non-oxidative phase, fructose-6P => ribose-5P (M00007)
